One subsystem of AGORA2 Prevotella oulorum F0390, a genome-scale metabolic model of Prevotella oulorum F0390, version 2.01: 18 reactions and 3 genes.
Reactions are grouped by the subsystem they have in other AGORA2 strains.

- L-alanyl-L-aspartate + H2O <-> L-alanine + L-aspartate in the cytoplasm. Hydrolysis of L-alanyl-L-aspartate (EC 3.4.11.23), encoded by map or map or HMPREF9431_RS02035 or HMPREF9431_RS00760.
- L-alanyl-L-glutamine + H2O <-> L-alanine + L-glutamine in the cytoplasm. Hydrolysis of L-alanyl-L-glutamine (EC 3.4.11.23), encoded by map or map or HMPREF9431_RS00760 or HMPREF9431_RS02035.
- L-alanyl-L-glutamate + H2O <-> L-alanine + L-glutamate in the cytoplasm. Hydrolysis of L-alanyl-L-glutamate (EC 3.4.11.23), encoded by map or map or HMPREF9431_RS00760 or HMPREF9431_RS02035.
- L-alanylglycine + H2O <-> L-alanine + Glycine in the cytoplasm. Hydrolysis of L-alanylglycine (EC 3.4.11.23), encoded by map or map or HMPREF9431_RS02035 or HMPREF9431_RS00760.
- L-alanyl-L-histidine + H2O <-> L-alanine + L-histidine in the cytoplasm. Hydrolysis of L-alanyl-L-histidine (EC 3.4.11.23), encoded by map or map or HMPREF9431_RS00760 or HMPREF9431_RS02035.
- L-alanyl-L-leucine + H2O <-> L-alanine + L-leucine in the cytoplasm. Hydrolysis of L-alanyl-L-leucine (EC 3.4.11.23), encoded by map or map or HMPREF9431_RS00760 or HMPREF9431_RS02035.
- L-alanyl-L-threonine + H2O <-> L-alanine + L-threonine in the cytoplasm. Hydrolysis of L-alanyl-L-threonine (EC 3.4.11.23), encoded by map or map or HMPREF9431_RS02035 or HMPREF9431_RS00760.
- H2O + L-methionyl-L-alanine <-> L-alanine + L-methionine in the cytoplasm. Hydrolysis of L-methionyl-L-alanine (EC 3.4.11.23), encoded by map or map or HMPREF9431_RS02035 or HMPREF9431_RS00760.
- Glycyl-L-methionine + H2O <-> Glycine + L-methionine in the cytoplasm. Hydrolysis of Glycyl-L-methionine (EC 3.4.11.23), encoded by map or map or HMPREF9431_RS00760 or HMPREF9431_RS02035.
- Glycyl-L-asparagine + H2O <-> L-asparagine + Glycine in the cytoplasm. Hydrolysis of Glycyl-L-asparagine (EC 3.4.11.23), encoded by map or map or HMPREF9431_RS00760 or HMPREF9431_RS02035.
- Glycyl-L-aspartate + H2O <-> L-aspartate + Glycine in the cytoplasm. Hydrolysis of Glycyl-L-aspartate (EC 3.4.11.23), encoded by map or map or HMPREF9431_RS02035 or HMPREF9431_RS00760.
- Glycyl-L-glutamine + H2O <-> L-glutamine + Glycine in the cytoplasm. Hydrolysis of Glycyl-L-glutamine (EC 3.4.11.23), encoded by map or map or HMPREF9431_RS02035 or HMPREF9431_RS00760.
- Glycyl-L-glutamate + H2O <-> L-glutamate + Glycine in the cytoplasm. Hydrolysis of Glycyl-L-glutamate (EC 3.4.11.23), encoded by map or map or HMPREF9431_RS02035 or HMPREF9431_RS00760.
- Glycylleucine + H2O <-> Glycine + L-leucine in the cytoplasm. Hydrolysis of Glycylleucine (EC 3.4.11.2), encoded by map or map or HMPREF9431_RS00760 or HMPREF9431_RS02035.
- Glycylphenylalanine + H2O <-> Glycine + L-phenylalanine in the cytoplasm. Hydrolysis of Glycylphenylalanine (EC 3.4.11.2), encoded by map or map or HMPREF9431_RS02035 or HMPREF9431_RS00760.
- Glycylproline + H2O <-> Glycine + L-proline in the cytoplasm. Hydrolysis of Prolylglycine (EC 3.4.13.18), encoded by map or map or HMPREF9431_RS02035 or HMPREF9431_RS00760.
- Glycyl-L-tyrosine + H2O <-> Glycine + L-tyrosine in the cytoplasm. Hydrolysis of Glycyl-L-tyrosine (EC 3.4.11.23), encoded by map or map or HMPREF9431_RS00760 or HMPREF9431_RS02035.
- Gly-Cys + H2O -> L-cysteine + Glycine in the cytoplasm. Gly-Cys aminopeptidase, encoded by map or map or HMPREF9431_RS00760 or HMPREF9431_RS02035.

Genes: map, HMPREF9431_RS02035, HMPREF9431_RS00760

Subsystem: Peptide metabolism